Path2Models BMID000000141893: Tyrosine metabolism
Organism: Arthrobacter phenanthrenivorans (strain DSM 18606 / JCM 16027 / LMG 23796 / Sphe3)
26 reactions and 52 genes.
The model assigns no subsystems; reactions are grouped by the KEGG pathway of their KEGG reaction, so a group may be only a fragment of its pathway. Arrows are two-way because the pipeline did not curate directions.

- CO(2) + homogentisate <=> 3-(4-hydroxyphenyl)pyruvate + dioxygen in the intracellular. 4-Hydroxyphenylpyruvate:oxygen oxidoreductase (hydroxylating,decarboxylating) (EC 1.13.11.27), encoded by Asphe3_38870 or MetaCyc_GJHZ_196_MONOMER or MetaCyc_GJHZ_3874_MONOMER.
- 2-oxoglutarate + L-tyrosine zwitterion <=> 3-(4-hydroxyphenyl)pyruvate + L-glutamate in the intracellular. L-tyrosine:2-oxoglutarate aminotransferase (EC 2.6.1.1, 2.6.1.5, 2.6.1.57, 2.6.1.9), encoded by Asphe3_14100 or Asphe3_17060 or Asphe3_29580 or Asphe3_09970 or Asphe3_14530 or Asphe3_35460 or Asphe3_38520 or MetaCyc_GJHZ_3832_MONOMER.
- H(+) + H2O + dioxygen + L-tyrosine zwitterion <=> H(+) + NH4(+) + 3-(4-hydroxyphenyl)pyruvate + hydrogen peroxide in the intracellular. L-Tyrosine:oxygen oxidoreductase (deaminating) (EC 1.4.3.2), encoded by Asphe3_09970 or Asphe3_14100 or Asphe3_14530 or Asphe3_17060 or Asphe3_29580 or Asphe3_35460 or Asphe3_38520.
- pyruvate + L-tyrosine zwitterion <=> 3-(4-hydroxyphenyl)pyruvate + L-alanine zwitterion in the intracellular. L-tyrosine:pyruvate aminotransferase (EC 2.6.1.58), encoded by Asphe3_09970 or Asphe3_14100 or Asphe3_14530 or Asphe3_17060 or Asphe3_29580 or Asphe3_35460 or Asphe3_38520.
- H2O + dioxygen + L-Normetanephrine <=> NH4(+) + 3-methoxy-4-hydroxyphenylglycolaldehyde + hydrogen peroxide in the intracellular. L-Normetanephrine:oxygen oxidoreductase (deaminating) (copper-containing) (EC 1.4.3.4), encoded by MetaCyc_GJHZ_1143_MONOMER.
- H(+) + H2O + dioxygen + Metanephrine <=> H(+) + 3-methoxy-4-hydroxyphenylglycolaldehyde + hydrogen peroxide + methylammonium in the intracellular. L-Metanephrine:oxygen oxidoreductase (deaminating) (flavin-containing) (EC 1.4.3.4), encoded by MetaCyc_GJHZ_1143_MONOMER.
- 2 H(+) + NADH(2-) + vanillylmandelate <=> 3-methoxy-4-hydroxyphenylglycolaldehyde + H2O + NAD(+) in the intracellular. 3-Methoxy-4-hydroxyphenylglycolaldehyde:NAD+ oxidoreductase (EC 1.2.1.3, 1.2.1.5), encoded by MetaCyc_GJHZ_4009_MONOMER or MetaCyc_GJHZ_125_MONOMER or MetaCyc_GJHZ_157_MONOMER or MetaCyc_GJHZ_467_MONOMER or MetaCyc_GJHZ_1757_MONOMER or MetaCyc_GJHZ_2918_MONOMER or MetaCyc_GJHZ_2911_MONOMER.
- 2 H(+) + NADH(2-) + succinate(2-) <=> 4-oxobutanoate + H2O + NAD(+) in the intracellular. Succinate-semialdehyde:NAD+ oxidoreductase (EC 1.2.1.16, 1.2.1.24), encoded by Asphe3_01080 or Asphe3_01570 or Asphe3_09370 or Asphe3_12340 or Asphe3_34620.
- 3,4-dihydroxyphenylethyleneglycol + NAD(+) <=> H(+) + NADH(2-) + 3,4-dihydroxymandelaldehyde in the intracellular. 3,4-dihydroxyphenylethyleneglycol:NAD+ oxidoreductase (EC 1.1.1.1), encoded by Asphe3_10410 or Asphe3_20930 or Asphe3_29180 or MetaCyc_GJHZ_3226_MONOMER or MetaCyc_GJHZ_3453_MONOMER.
- H(+) + H2O + dioxygen + noradrenaline <=> H(+) + NH4(+) + 3,4-dihydroxymandelaldehyde + hydrogen peroxide in the intracellular. 4-[(1R)-2-Amino-1-hydroxyethyl]-1,2-benzenediol:oxygen oxidoreductase(deaminating)(flavin-containing) (EC 1.4.3.4), encoded by MetaCyc_GJHZ_1143_MONOMER.
- H2O + R-adrenaline + dioxygen <=> 3,4-dihydroxymandelaldehyde + hydrogen peroxide + methylammonium in the intracellular. 4-[(1R)-1-Hydroxy-2-(methylamino)ethyl]-1,2-benzenediol:oxygen oxidoreductase(deaminating)(flavin-containing) (EC 1.4.3.4), encoded by MetaCyc_GJHZ_1143_MONOMER.
- H(+) + H(+) + NADH(2-) + 3,4-dihydroxymandelate <=> 3,4-dihydroxymandelaldehyde + H2O + NAD(+) in the intracellular. 3,4-Dihydroxymandelaldehyde:NAD+ oxidoreductase (EC 1.2.1.3, 1.2.1.5), encoded by MetaCyc_GJHZ_4009_MONOMER or MetaCyc_GJHZ_125_MONOMER or MetaCyc_GJHZ_157_MONOMER or MetaCyc_GJHZ_467_MONOMER or MetaCyc_GJHZ_1757_MONOMER or MetaCyc_GJHZ_2918_MONOMER or MetaCyc_GJHZ_2911_MONOMER.
- 2 H(+) + NADH(2-) + (3E)-5-oxopent-3-ene-1,2,5-tricarboxylate <=> 5-Carboxymethyl-2-hydroxymuconic semialdehyde + H2O + NAD(+) in the intracellular. 5-carboxymethyl-2-hydroxymuconic-semialdehyde:NAD+ oxidoreductase (EC 1.1.1.312, 1.2.1.45, 1.2.1.60), encoded by Asphe3_35000 or MetaCyc_GJHZ_3490_MONOMER.
- H(+) + H(+) + (3E)-5-oxopent-3-ene-1,2,5-tricarboxylate + NADPH <=> 5-Carboxymethyl-2-hydroxymuconic semialdehyde + H2O + NADP(+) in the intracellular. 5-carboxymethyl-2-hydroxymuconic-semialdehyde:NADP+ oxidoreductase (EC 1.1.1.312, 1.2.1.45), encoded by Asphe3_35000.
- H(+) + 5-Carboxymethyl-2-hydroxymuconic semialdehyde <=> dioxygen + (3,4-dihydroxyphenyl)acetate in the intracellular. 3,4-Dihydroxyphenylacetate:oxygen 2,3-oxidoreductase (decyclizing) (EC 1.13.11.15), encoded by MetaCyc_GJHZ_3491_MONOMER.
- 2 H(+) + NADH(2-) + (3,4-dihydroxyphenyl)acetate <=> 3,4-dihydroxyphenylacetaldehyde + H2O + NAD(+) in the intracellular. 3,4-Dihydroxyphenylacetaldehyde:NAD+ oxidoreductase (EC 1.2.1.29, 1.2.1.3, 1.2.1.5), encoded by MetaCyc_GJHZ_4009_MONOMER or MetaCyc_GJHZ_125_MONOMER or MetaCyc_GJHZ_157_MONOMER or MetaCyc_GJHZ_467_MONOMER or MetaCyc_GJHZ_1757_MONOMER or MetaCyc_GJHZ_2918_MONOMER or MetaCyc_GJHZ_2911_MONOMER.
- H2O + dopamine + dioxygen <=> 3,4-dihydroxyphenylacetaldehyde + NH4(+) + hydrogen peroxide in the intracellular. 4-(2-Aminoethyl)-1,2-benzenediol:oxygen oxidoreductase(deaminating)(flavin-containing) (EC 1.4.3.21, 1.4.3.4, 1.4.3.6, 1.4.9.2), encoded by MetaCyc_GJHZ_1143_MONOMER.
- H(+) + NADH(2-) + (4-hydroxyphenyl)acetaldehyde <=> 2-(4-hydroxyphenyl)ethanol + NAD(+) in the intracellular. 4-Hydroxyphenylethanol:NAD+ oxidoreductase (EC 1.1.1.1, 1.1.1.90), encoded by Asphe3_39910 or MetaCyc_GJHZ_3226_MONOMER or MetaCyc_GJHZ_3453_MONOMER.
- H(+) + 3-maleylpyruvate <=> dioxygen + 2,5-dihydroxybenzoate in the intracellular. Gentisate:oxygen 1,2-oxidoreductase (decyclizing) (EC 1.13.11.4), encoded by Asphe3_22020 or Asphe3_39840 or Asphe3_40250 or MetaCyc_GJHZ_3971_MONOMER.
- 2 H(+) + succinate(2-) + NADPH <=> 4-oxobutanoate + H2O + NADP(+) in the intracellular. Succinate-semialdehyde:NADP+ oxidoreductase (EC 1.2.1.16, 1.2.1.79), encoded by Asphe3_01080 or Asphe3_01570 or Asphe3_09370 or Asphe3_12340 or Asphe3_34620 or MetaCyc_GJHZ_108_MONOMER or MetaCyc_GJHZ_934_MONOMER or MetaCyc_GJHZ_1231_MONOMER or MetaCyc_GJHZ_3452_MONOMER.
- 4-oxobutanoate + pyruvate <=> 4-hydroxy-2-ketopimelate in the intracellular. 4-hydroxy-2-oxo-heptandioate succinate semialdehyde-lyase (pyruvate-forming) (EC 4.1.2.-, 4.1.2.n4), encoded by Asphe3_10860 or Asphe3_35030 or MetaCyc_GJHZ_1083_MONOMER.
- 2-oxohept-3-enedioate + H2O <=> 4-hydroxy-2-ketopimelate in the intracellular. R04895 (EC 4.2.1.-), encoded by Asphe3_35020 or MetaCyc_GJHZ_3970_MONOMER or MetaCyc_GJHZ_3492_MONOMER.
- H2O + 2-Oxohept-3-enedioate <=> 4-hydroxy-2-ketopimelate in the intracellular. R04131 (EC 4.2.1.-), encoded by Asphe3_35020.
- 3-maleylpyruvate <=> 3-fumarylpyruvate in the intracellular. 3-Maleylpyruvate cis-trans-isomerase (EC 5.2.1.2, 5.2.1.4), encoded by Asphe3_14820 or Asphe3_35070 or Asphe3_39820.
- H2O + 3-fumarylpyruvate <=> H(+) + pyruvate + fumarate(2-) in the intracellular. 3-fumarylpyruvate fumarylhydrolase (EC 3.7.1.-, 3.7.1.20, 3.7.1.5), encoded by Asphe3_39830.
- H2O + 4-fumarylacetoacetate(2-) <=> H(+) + acetoacetate + fumarate(2-) in the intracellular. 4-fumarylacetoacetate fumarylhydrolase (EC 3.7.1.2), encoded by MetaCyc_GJHZ_126_MONOMER.